Porphyrin and chlorophyll metabolism in Prosthecobacter debontii
Subsystem of 48467.0 (lanl/friendlyNets), a genome-scale metabolic model of Prosthecobacter debontii. It holds 18 reactions and 11 genes.
The model file names no subsystems; reactions are grouped by the subsystem or pathway that their identifiers have in BiGG, VMH, KEGG or MetaCyc, so a group may be only a fragment of its pathway.

- Cob(I)yrinate diamide + ATP + H+ => Triphosphate + Adenosyl cobyrinate diamide in the cytosol. ATP:cob(I)yrinic acid-a,c-diamide Cobeta-adenosyltransferase (EC 2.5.1.17), encoded by SKB07458.1.
- Heme + H2O + Farnesyldiphosphate => hemeO + PPi + H+ in the cytosol. protoheme IX farnesyltransferase (EC 2.5.1.-), encoded by SKB04656.1.
- 2 5-Aminolevulinate => 2 H2O + H+ + Porphobilinogen in the cytosol. 5-aminolevulinate hydro-lyase (adding 5-aminolevulinate and cyclizing; porphobilinogen-forming) (EC 4.2.1.24), encoded by SKB00047.1.
- 4 Porphobilinogen + H2O => Hydroxymethylbilane + 4 NH3 in the cytosol. porphobilinogen:(4-[2-carboxyethyl]-3-[carboxymethyl]pyrrol-2-yl)methyltransferase (hydrolysing) (EC 2.5.1.61, 4.3.1.8), encoded by SKA96912.1.
- Hydroxymethylbilane <=> UroporphyrinogenIII + H2O in the cytosol. Hydroxymethylbilane hydro-lyase(cyclizing) (EC 4.2.1.75), encoded by SKA93311.1.
- 5-Aminolevulinate <=> L-Glutamate1-semialdehyde in the cytosol. (S)-4-Amino-5-oxopentanoate 4,5-aminomutase (EC 5.4.3.8), encoded by SKA94237.1 or SKA97345.1.
- NADPH + H+ + L-Glutamyl-tRNA-Glu <=> NADP + L-Glutamate1-semialdehyde + tRNA-Glu in the cytosol. L-glutamate-semialdehyde: NADP+ oxidoreductase(L-glutamyl-tRNA(Glu)-forming) (EC 1.2.1.70), encoded by SKA80730.1.
- tRNA-Glu + ATP + L-Glutamate => L-Glutamyl-tRNA-Glu + PPi + AMP + H+ in the cytosol. L-Glutamate:tRNA(Glu) ligase (AMP-forming) (EC 6.1.1.17, 6.1.1.24), encoded by SKA91970.1 or SKA91970.1.
- Cobinamide + ATP + H+ => Adenosyl cobinamide + Triphosphate in the cytosol. ATP:cobinamide Cobeta-adenosyltransferase (EC 2.5.1.17), encoded by SKB07458.1.
- ATP + Adenosyl cobinamide => Adenosyl cobinamide phosphate + ADP + H+ in the cytosol. Adenosyl cobinamide kinase (EC 2.7.1.156), no gene assigned.
- GTP + Adenosyl cobinamide phosphate => Adenosylcobinamide-GDP + PPi + H+ in the cytosol. Adenosyl cobinamide phosphate guanyltransferase (EC 2.7.7.62), no gene assigned.
- alpha-Ribazole + Adenosylcobinamide-GDP => H+ + GMP + Calomide in the cytosol. Adenosylcobalamin 5'-phosphate synthase (EC 2.7.8.26), no gene assigned.
- Cbl + ATP => Calomide + Triphosphate in the cytosol. ATP:cob(I)alamin Co-beta-adenosyltransferase (EC 2.5.1.17), encoded by SKB07458.1.
- NAD + Precorrin 2 => Sirohydrochlorin + NADH + 2 H+ in the cytosol. S-Adenosyl-L-methionine:uroporphyrin-III C-methyltransferase (EC 1.3.1.76), no gene assigned.
- Sirohydrochlorin + Fe2+ => 2 H+ + Siroheme in the cytosol. S-Adenosyl-L-methionine:uroporphyrin-III C-methyltransferase (EC 4.99.1.4), no gene assigned.
- Nicotinate ribonucleotide + Dimethylbenzimidazole => H+ + Niacin + alpha-Ribazole 5'-phosphate in the cytosol. Nicotinate-nucleotide:dimethylbenzimidazole phospho-D-ribosyltransferase (EC 2.4.2.21), no gene assigned.
- alpha-Ribazole 5'-phosphate + H2O => alpha-Ribazole + Phosphate in the cytosol. alpha-ribazole 5-phosphate phosphatase (EC 3.1.3.73), encoded by SKB08040.1 or SKA76503.1.
- 7(1)-Hydroxychlorophyll a + NADP => Chlorophyll b + NADPH + H+ in the cytosol. 7(1)-hydroxychlorophyll-a:NADP+ oxidoreductase (EC 1.1.1.294), no gene assigned.